Oxidative Phosphorylation in Streptomyces albus
Subsystem of KBase model GCF_000827005.1, a genome-scale metabolic model of Streptomyces albus. It holds 18 reactions and 23 genes.
The model file names no subsystems; reactions are grouped by the subsystem or pathway that their identifiers have in BiGG, VMH, KEGG or MetaCyc, so a group may be only a fragment of its pathway.

- NADPH + H+ + Ubiquinone-8 -> NADP + Ubiquinol-8 in the cytosol. quinone reductase (EC 1.6.5.2, 1.6.99.6), encoded by SLNWT_RS05915.
- 2 H+ [cytosol] + H2 [cytosol] + Ubiquinone-8 [cytosol] -> 2 H+ [extracellular space] + Ubiquinol-8 [cytosol]. hydrogenase (ubiquinone-8: 2 protons) (EC 1.18.99.1), encoded by (SLNWT_RS31205 and SLNWT_RS31200) or SLNWT_RS17205.
- FADH2 + Ubiquinone-8 -> FAD + H+ + Ubiquinol-8 in the cytosol. succinate dehyrdogenase, encoded by (SLNWT_RS19270 and SLNWT_RS22030 and SLNWT_RS19275 and SLNWT_RS22025) or SLNWT_RS22040 or SLNWT_RS22035.
- NADH + H+ + 2-Demethylmenaquinone 8 -> NAD + 2-Demethylmenaquinol 8 in the cytosol. quinone reductase (EC 1.6.5.2, 1.6.5.3), encoded by SLNWT_RS04125 and SLNWT_RS18560 and SLNWT_RS12270.
- NADH [cytosol] + 3.8 H+ [cytosol] + 2-Demethylmenaquinone 8 [cytosol] <-> NAD [cytosol] + 2.8 H+ [extracellular space] + 2-Demethylmenaquinol 8 [cytosol]. NADH dehydrogenase (demethylmenaquinone-8 & 2.8 protons) (EC 1.6.5.3), encoded by SLNWT_RS05915.
- H2O [cytosol] + D-Glucose [cytosol] + Ubiquinone-8 [extracellular space] -> H+ [cytosol] + GLCN [cytosol] + Ubiquinol-8 [extracellular space]. Glucose dehydrogenase (ubiquinone-8 as acceptor), encoded by SLNWT_RS11140.
- L-Lactate + Ubiquinone-8 -> Pyruvate + Ubiquinol-8 in the cytosol. lactate oxidation (EC 1.1.2.3), encoded by SLNWT_RS00215.
- NADPH + H+ + 2-Demethylmenaquinone 8 -> NADP + 2-Demethylmenaquinol 8 in the cytosol. quinone reductase (EC 1.6.5.2, 1.6.99.6), encoded by SLNWT_RS05915.
- 2 H+ [cytosol] + Nitrate [cytosol] + Ubiquinol-8 [cytosol] -> H2O [cytosol] + 2 H+ [extracellular space] + Nitrite [cytosol] + Ubiquinone-8 [cytosol]. Nitrate reductase (Ubiquinol-8) (EC 1.7.99.4), encoded by SLNWT_RS24860.
- 2 H+ [cytosol] + Nitrate [cytosol] + Menaquinol 8 [cytosol] <-> H2O [cytosol] + 2 H+ [extracellular space] + Nitrite [cytosol] + Menaquinone 8 [cytosol]. Nitrate reductase (Menaquinol-8), encoded by (SLNWT_RS24830 and SLNWT_RS24825) or SLNWT_RS24860.
- NADH + H+ + Menaquinone 8 -> NAD + Menaquinol 8 in the cytosol. NADH dehydrogenase (menaquinone-8 & 0 protons) (EC 1.6.5.3), encoded by SLNWT_RS04125 and SLNWT_RS18560 and SLNWT_RS12270.
- 0.5 O2 [cytosol] + 2 H+ [cytosol] + Menaquinol 8 [cytosol] -> H2O [cytosol] + 2 H+ [extracellular space] + Menaquinone 8 [cytosol]. cytochrome oxidase bd (menaquinol-8: 2 protons), encoded by SLNWT_RS26410 or SLNWT_RS17205 or SLNWT_RS26405 or SLNWT_RS17210 or SLNWT_RS22040 or SLNWT_RS19265.
- NADH [cytosol] + 3 H+ [cytosol] + Menaquinone 8 [cytosol] -> NAD [cytosol] + 2 H+ [extracellular space] + Menaquinol 8 [cytosol]. NADH dehydrogenase (menaquinone-8 & 2 protons) (EC 1.6.5.3), encoded by SLNWT_RS05915.
- NADPH + H+ + Menaquinone 8 -> NADP + Menaquinol 8 in the cytosol. NADPH Quinone Reductase (Menaquinone-8) (EC 1.6.99.6), encoded by SLNWT_RS05915.
- Glycerol-3-phosphate + Menaquinone 8 -> Glycerone-phosphate + Menaquinol 8 in the cytosol. glycerol-3-phosphate dehydrogenase (menaquinone-8) (EC 1.1.99.5), encoded by SLNWT_RS28790.
- L-Lactate + Menaquinone 8 -> Pyruvate + Menaquinol 8 in the cytosol. L-Lactate dehydrogenase (menaquinone) (EC 1.1.2.3), encoded by SLNWT_RS00215.
- 2 H+ [cytosol] + H2 [cytosol] + Menaquinone 8 [cytosol] -> 2 H+ [extracellular space] + Menaquinol 8 [cytosol]. Hydrogenase (menaquinone8: 2 protons) (EC 1.18.99.1), encoded by SLNWT_RS31205 and SLNWT_RS31200.
- 2 H+ [cytosol] + H2 [cytosol] + 2-Demethylmenaquinone 8 [cytosol] -> 2 H+ [extracellular space] + 2-Demethylmenaquinol 8 [cytosol]. Hydrogenase (Demethylmenaquinone-8: 2 protons) (EC 1.18.99.1), encoded by SLNWT_RS31205 and SLNWT_RS31200.